# Nucleotide excision repair - Geobacillus sp. C56-T3
KEGG pathway gct03420
Organism: Geobacillus sp. C56-T3 (Prokaryotes > Bacteria > Bacilli > Geobacillus)
The steps and any description are KEGG's general ones. This genome's genes are matched to them by orthology.
Class: Genetic Information Processing > Replication and repair

[Genes]
  GC56T3_0047: transcription-repair coupling factor [K03723; EC 5.6.2.4]
  GC56T3_3113: excinuclease ABC, A subunit [K03701]
  GC56T3_3114: excinuclease ABC, B subunit [K03702]
  GC56T3_0817: excinuclease ABC, C subunit [K03703]
  GC56T3_0326: ATP-dependent DNA helicase PcrA [K03657; EC 5.6.2.4]
  GC56T3_0763: DNA polymerase I [K02335; EC 2.7.7.7]
  GC56T3_0327: DNA ligase, NAD-dependent [K01972; EC 6.5.1.2]
